NAD metabolism in Enterococcus faecalis B1734
Subsystem of AGORA2 Enterococcus faecalis B1734, a genome-scale metabolic model of Enterococcus faecalis B1734, version 2.01. It holds 11 reactions and 9 genes.

1. NAD Kinase (NADK), EC 2.7.1.23
   ATP + Nicotinamide adenine dinucleotide => ADP + proton + Nicotinamide adenine dinucleotide phosphate  (cytosol)
   Genes: S9K_RS16565

2. NAD kinase (dTTP) (NADK2), EC 2.7.1.23
   dTTP + Nicotinamide adenine dinucleotide => dTDP + proton + Nicotinamide adenine dinucleotide phosphate  (cytosol)
   Genes: S9K_RS16565

3. NADH peroxidase (NPR)
   Hydrogen peroxide + proton + Nicotinamide adenine dinucleotide - reduced => 2 Water + Nicotinamide adenine dinucleotide  (cytosol)
   Genes: S9K_RS13450

4. Purine-Nucleoside Phosphorylase (PNP), EC 2.4.2.-, 2.4.2.1
   hydrogenphosphate + N-Ribosylnicotinamide <=> proton + Nicotinamide + alpha-D-Ribose 1-phosphate  (cytosol)
   Genes: (S9K_RS04985 or S9K_RS04980) or S9K_RS04980

5. nicotinamidase (NNAM), EC 3.5.1.19
   Water + Nicotinamide => Nicotinate + Ammonium  (cytosol)
   Genes: S9K_RS19360

6. NAPRTase (NAPRT), EC 2.4.2.11
   proton + Nicotinate + 5-Phospho-alpha-D-ribose 1-diphosphate => Nicotinate D-ribonucleotide + Diphosphate  (cytosol)
   Genes: S9K_RS16365

7. Nicotinate-Nucleotide Adenylyltransferase (NNATr), EC 2.7.7.1, 2.7.7.18
   ATP + proton + Nicotinate D-ribonucleotide => Deamino-NAD+ + Diphosphate  (cytosol)
   Genes: 1157351.3.2653_4.peg

8. NAD synthase (nh3) (NADS1), EC 6.3.1.5, 6.3.5.1
   ATP + Deamino-NAD+ + Ammonium => AMP + proton + Nicotinamide adenine dinucleotide + Diphosphate  (cytosol)
   Genes: 1157351.3.2425.peg

9. Nicotinate-nucleotide dimethylbenzimidazole phosphoribosyltransferase (NNDMBRT), EC 2.4.2.21
   5,6-Dimethylbenzimidazole + Nicotinate D-ribonucleotide => N1-(5-Phospho-alpha-D-ribosyl)-5,6-dimethylbenzimidazole + proton + Nicotinate  (cytosol)

10. nucleotide phosphatase (NP1_r), EC 2.4.2.1
   proton + Nicotinate + alpha-D-Ribose 1-phosphate <=> Nicotinate D-ribonucleoside + hydrogenphosphate  (cytosol)
   Genes: S9K_RS04985 or S9K_RS04980

11. Nicotinate D-Ribonucleotide Phosphohydrolase (NT5C), EC 3.1.3.-, 3.1.3.5
   Water + Nicotinate D-ribonucleotide => Nicotinate D-ribonucleoside + hydrogenphosphate  (cytosol)
   Genes: S9K_RS04610